Peptidoglycan biosynthesis in Thermotoga lettingae (strain ATCC BAA-301 / DSM 14385 / TMO)
Subsystem of Path2Models BMID000000141493, a genome-scale metabolic model of Thermotoga lettingae (strain ATCC BAA-301 / DSM 14385 / TMO). It holds 14 reactions and 23 genes.
The model assigns no subsystems; reactions are grouped by the KEGG pathway of their KEGG reaction, so a group may be only a fragment of its pathway. Arrows are two-way because the pipeline did not curate directions.

1. UDP-N-acetylmuramoyl-L-alanyl-D-glutamyl-meso-2,6-diaminoheptanedioate:D-alanyl-D-alanine ligase(ADP-forming) (MNXR5251_i), EC 6.3.2.10, 6.3.2.15
   H(+) + UDP-N-acetylmuramoyl-L-alanyl-D-glutamyl-6-carboxy-L-lysyl-D-alanyl-D-alanine + ADP + phosphate ⇌ UDP-N-acetylmuramoyl-L-alanyl-D-gamma-glutamyl-meso-2,6-diaminoheptanedioate(4-) + ATP + D-alanyl-D-alanine  (intracellular)
   Genes: Tlet_1784 or MetaCyc_GI64_1827_MONOMER

2. UDP-N-acetylmuramoyl-L-alanyl-D-glutamyl-L-lysine:alanyl-D-alanine ligase (ADP-forming) (MNXR56012_i), EC 6.3.2.10
   H(+) + ADP + UDP-N-acetyl-alpha-D-muramoyl-L-alanyl-gamma-D-glutamyl-L-lysyl-D-alanyl-D-alanine + phosphate ⇌ ATP + D-alanyl-D-alanine + UDP-N-acetylmuramoyl-L-alanyl-D-gamma-glutamyl-L-lysine(3-)  (intracellular)
   Genes: Tlet_1784

3. D-alanine:D-alanine ligase (ADP-forming) (MNXR614_i), EC 6.3.2.4
   H(+) + D-alanyl-D-alanine + ADP + phosphate ⇌ 2 D-alanine zwitterion + ATP  (intracellular)
   Genes: Tlet_0834 or Tlet_0898 or Tlet_1858 or MetaCyc_GI64_855_MONOMER or MetaCyc_GI64_919_MONOMER or MetaCyc_GI64_1903_MONOMER

4. UDP-N-acetylmuramoyl-L-alanyl-D-glutamate:(L)-meso-2,6-diaminoheptanedioate gamma-ligase (ADP-forming) (MNXR5186_i), EC 6.3.2.13
   H(+) + UDP-N-acetylmuramoyl-L-alanyl-D-gamma-glutamyl-meso-2,6-diaminoheptanedioate(4-) + ADP + phosphate ⇌ ATP + meso-2,6-diaminopimelic acid dizwitterion + UDP-N-acetylmuramoyl-L-alanyl-D-glutamate(4-)  (intracellular)
   Genes: Tlet_1783 or MetaCyc_GI64_1826_MONOMER

5. UDP-N-acetylmuramoyl-L-alanine:D-glutamate ligase(ADP-forming) (MNXR5205_i), EC 6.3.2.9
   H(+) + ADP + phosphate + UDP-N-acetylmuramoyl-L-alanyl-D-glutamate(4-) ⇌ UDP-N-acetylmuramoyl-L-alaninate(3-) + ATP + D-glutamate  (intracellular)
   Genes: Tlet_0637 or MetaCyc_GI64_648_MONOMER

6. UDP-N-acetylmuramate:L-alanine ligase (ADP-forming) (MNXR55986_i), EC 6.3.2.8
   H(+) + UDP-N-acetylmuramoyl-L-alaninate(3-) + ADP + phosphate ⇌ ATP + L-alanine zwitterion + UDP-N-acetyl-alpha-D-muramate  (intracellular)
   Genes: Tlet_0640 or MetaCyc_GI64_651_MONOMER

7. UDP-N-acetylmuramate:NADP+ oxidoreductase (MNXR56251_i), EC 1.1.1.158
   H(+) + NADH(2-) + UDP-N-acetyl-3-O-(1-carboxylatovinyl)-alpha-D-glucosamine ⇌ UDP-N-acetyl-alpha-D-muramate + NAD(+)  (intracellular)
   Genes: Tlet_0539

8. UDP-N-acetylmuramate:NADP+ oxidoreductase (MNXR55988_i), EC 1.1.1.158
   H(+) + UDP-N-acetyl-3-O-(1-carboxylatovinyl)-alpha-D-glucosamine + NADPH ⇌ NADP(+) + UDP-N-acetyl-alpha-D-muramate  (intracellular)
   Genes: Tlet_0539 or MetaCyc_GI64_549_MONOMER

9. undecaprenyl-diphosphate phosphohydrolase (MNXR56541_i), EC 3.6.1.27
   H2O + Undecaprenyl diphosphate ⇌ H(+) + ditrans,octacis-undecaprenyl phosphate + phosphate  (intracellular)
   Genes: Tlet_0153

10. UDPMurAc(oyl-L-Ala-D-gamma-Glu-L-Lys-D-Ala-D-Ala):undecaprenyl-phosphate phospho-N-acetylmuramoyl-pentapeptide-transferase (MNXR59903_i), EC 2.7.8.13
   undecaprenyldiphosphonato-N-acetylmuramoyl-L-alanyl-D-gamma-glutamyl-L-lysyl-D-alanyl-D-alanine + UMP(2-) ⇌ UDP-N-acetyl-alpha-D-muramoyl-L-alanyl-gamma-D-glutamyl-L-lysyl-D-alanyl-D-alanine + ditrans,octacis-undecaprenyl phosphate  (intracellular)
   Genes: Tlet_1785

11. UDP-N-acetylmuramoyl-L-alanyl-gamma-D-glutamyl-meso-2,6-diaminopimeloyl-D-alanyl-D-alanine:undecaprenyl-phosphate phospho-N-acetylmuramoyl-pentapeptide-transferase (MNXR36199_i), EC 2.7.8.13
   UDP-N-acetylmuramoyl-L-alanyl-D-glutamyl-6-carboxy-L-lysyl-D-alanyl-D-alanine + ditrans,octacis-undecaprenyl phosphate ⇌ N-acetylmuramoyl-L-alanyl-D-glutamyl-meso-2,6-diaminopimelyl-D-alanyl-D-alanine-diphosphoundecaprenol + UMP(2-)  (intracellular)
   Genes: Tlet_1785 or MetaCyc_GI64_1828_MONOMER

12. UDP-N-acetyl-D-glucosamine:undecaprenyl-diphospho-N-acetylmuramoyl-L-alanyl-gamma-D-glutamyl-meso-2,6-diaminopimeloyl-D-alanyl-D-alanine 4-beta-N-acetylglucosaminlytransferase (MNXR55985_i), EC 2.4.1.227
   H(+) + N-acetylmuramoyl-L-alanyl-D-glutamyl-meso-2,6-diaminopimelyl-D-alanyl-D-alanine-diphosphoundecaprenyl-N-acetylglucosamine + UDP ⇌ N-acetylmuramoyl-L-alanyl-D-glutamyl-meso-2,6-diaminopimelyl-D-alanyl-D-alanine-diphosphoundecaprenol + UDP-N-acetyl-alpha-D-glucosamine(2-)  (intracellular)
   Genes: Tlet_0639 or MetaCyc_GI64_650_MONOMER

13. Phosphoenolpyruvate:UDP-N-acetyl-D-glucosamine 1-carboxyvinyl-transferase (MNXR55980_i), EC 2.5.1.7
   UDP-N-acetyl-alpha-D-glucosamine(2-) + phosphoenolpyruvate ⇌ UDP-N-acetyl-3-O-(1-carboxylatovinyl)-alpha-D-glucosamine + phosphate  (intracellular)
   Genes: Tlet_1620 or MetaCyc_GI64_1660_MONOMER

14. UDP-N-acetyl-D-glucosamine:N-acetyl-alpha-D-muramyl(oyl-L-Ala-gamma-D-Glu-L-Lys-D-Ala-D-Ala)-diphosphoundecaprenol 4-beta-N-acetylglucosaminlytransferase (MNXR55984_i), EC 2.4.1.227
   H(+) + undecaprenyldiphosphonato-N-acetyl-(N-acetylglucosaminyl)muramoyl-L-alanyl-gamma-D-glutamyl-L-lysyl-D-alanyl-D-alanine + UDP ⇌ undecaprenyldiphosphonato-N-acetylmuramoyl-L-alanyl-D-gamma-glutamyl-L-lysyl-D-alanyl-D-alanine + UDP-N-acetyl-alpha-D-glucosamine(2-)  (intracellular)
   Genes: Tlet_0639 or MetaCyc_GI64_650_MONOMER